# Cardiolipin Biosynthesis CL(16:1(9Z)/18:1(9Z)/22:5(7Z,10Z,13Z,16Z,19Z)/22:5(4Z,7Z,10Z,13Z,16Z)) (SMP0093198, PW094219)

Organism: Rattus norvegicus
Category: Metabolic

## Reactions
1. NADH + Dihydroxyacetone phosphate + Hydrogen Ion => NAD + Glycerol 3-phosphate; catalyst: Glycerol-3-phosphate dehydrogenase [NAD(+)], cytoplasmic (Gpd1l)
2. Palmitoleyl-CoA + Glycerol 3-phosphate => Coenzyme A + LPA(16:1(9Z)/0:0); catalyst: Glycerol-3-phosphate acyltransferase 2, mitochondrial (Gpat2)
3. LPA(16:1(9Z)/0:0) + Oleoyl-CoA => Coenzyme A + PA(16:1(9Z)/18:1(9Z)); catalyst: 1-acylglycerol-3-phosphate O-acyltransferase 1
4. Transport: PA(16:1(9Z)/18:1(9Z)) [Mitochondrial Outer Membrane] => PA(16:1(9Z)/18:1(9Z)) [Mitochondrial Inner Membrane]
5. PA(16:1(9Z)/18:1(9Z)) + Cytidine triphosphate => Pyrophosphate + CDP-DG(16:1(9Z)/18:1(9Z)); catalyst: Phosphatidate cytidylyltransferase (Cds2); EC 2.7.7.41
6. Glycerol 3-phosphate + CDP-DG(16:1(9Z)/18:1(9Z)) => Cytidine monophosphate + PGP(16:1(9Z)/18:1(9Z)); catalyst: CDP-diacylglycerol--glycerol-3-phosphate 3-phosphatidyltransferase (Pgs1); EC 2.7.8.5
7. Water + PGP(16:1(9Z)/18:1(9Z)) => PG(16:1(9Z)/18:1(9Z)) + Phosphate; catalyst: Phosphatidylglycerophosphatase and protein-tyrosine phosphatase 1 (Ptpmt1)
8. PG(16:1(9Z)/18:1(9Z)) + CDP-DG(22:5(7Z,10Z,13Z,16Z,19Z)/22:5(4Z,7Z,10Z,13Z,16Z)) => Cytidine monophosphate + CL(16:1(9Z)/18:1(9Z)/22:5(7Z,10Z,13Z,16Z,19Z)/22:5(4Z,7Z,10Z,13Z,16Z)); catalyst: Cardiolipin synthase (CMP-forming) (Crls1)

## Linked pathways
Glycolysis via Dihydroxyacetone phosphate

## Proteins
Phosphatidate cytidylyltransferase (Cds2, G3V8W2); Phosphatidylglycerophosphatase and protein-tyrosine phosphatase 1 (Ptpmt1, G3V7B6); CDP-diacylglycerol--glycerol-3-phosphate 3-phosphatidyltransferase (Pgs1, D4A5W8); Cardiolipin synthase (CMP-forming) (Crls1, Q5U2V5); Glycerol-3-phosphate dehydrogenase [NAD(+)] (Gpd1l, D3ZAP9); Glycerol-3-phosphate acyltransferase 2, mitochondrial (Gpat2, D3ZI76); 1-acylglycerol-3-phosphate O-acyltransferase 1

## Metabolites
CDP-DG(16:1(9Z)/18:1(9Z)); CDP-DG(22:5(7Z,10Z,13Z,16Z,19Z)/22:5(4Z,7Z,10Z,13Z,16Z)); CL(16:1(9Z)/18:1(9Z)/22:5(7Z,10Z,13Z,16Z,19Z)/22:5(4Z,7Z,10Z,13Z,16Z)); Coenzyme A; Cytidine monophosphate; Cytidine triphosphate; Dihydroxyacetone phosphate; Glycerol 3-phosphate; Hydrogen Ion; LPA(16:1(9Z)/0:0); NAD; NADH; Oleoyl-CoA; PA(16:1(9Z)/18:1(9Z)); PG(16:1(9Z)/18:1(9Z)); PGP(16:1(9Z)/18:1(9Z)); Palmitoleyl-CoA; Phosphate; Pyrophosphate; Water

## Description
Cardiolipin (CL) is an important component of the inner mitochondrial membrane where it constitutes about 20% of the total lipid composition. It is essential for the optimal function of numerous enzymes that are involved in mitochondrial energy metabolism (Wikipedia). Cardiolipin biosynthesis occurs mainly in the mitochondria, but there also exists an alternative synthesis route for CDP-diacylglycerol that takes place in the endoplasmic reticulum. This second route may supplement this pathway. All membrane-localized enzymes are coloured dark green in the image. First, dihydroxyacetone phosphate (or glycerone phosphate) from glycolysis is used by the cytosolic enzyme glycerol-3-phosphate dehydrogenase [NAD(+)] to synthesize sn-glycerol 3-phosphate. Second, the mitochondrial outer membrane enzyme glycerol-3-phosphate acyltransferase esterifies an acyl-group to the sn-1 position of sn-glycerol 3-phosphate to form 1-acyl-sn-glycerol 3-phosphate (lysophosphatidic acid or LPA). Third, the enzyme 1-acyl-sn-glycerol-3-phosphate acyltransferase converts LPA into phosphatidic acid (PA or 1,2-diacyl-sn-glycerol 3-phosphate) by esterifying an acyl-group to the sn-2 position of the glycerol backbone. PA is then transferred to the inner mitochondrial membrane to continue cardiolipin synthesis. Fourth, magnesium-dependent phosphatidate cytidylyltransferase catalyzes the conversion of PA into CDP-diacylglycerol. Fifth, CDP-diacylglycerol--glycerol-3-phosphate 3-phosphatidyltransferase synthesizes phosphatidylglycerophosphate (PGP). Sixth, phosphatidylglycerophosphatase and protein-tyrosine phosphatase dephosphorylates PGP to form phosphatidylglycerol (PG). Last, cardiolipin synthase catalyzes the synthesis of cardiolipin by transferring a phosphatidyl group from a second CDP-diacylglycerol to PG. It requires a divalent metal cation cofactor.